Reactions with no subsystem in an organism or community that the file does not name (part 59 of 106)
Subsystem of modelKMX_Glucoseoxidase (edkerk/pcSecYeastSpecies), a genome-scale metabolic model of an organism or community that the file does not name. It holds 17130 reactions and 738 genes.

13195. r_KLMA_40125_subunit_degradation
   322 ATP + 322 H2O + KLMA 40125 subunit -> 322 H+ + 322 ADP + 322 phosphate + 18 L-glycine + 15 L-serine + 17 L-glutamate + 9 L-glutamine + 15 L-aspartate + 28 L-alanine + 12 L-asparagine + 8 L-arginine + 13 L-threonine + L-cysteine + 3 L-tryptophan + 3 L-methionine + 17 L-leucine + 26 L-valine + 17 L-isoleucine + 21 L-lysine + 5 L-proline + 5 L-histidine + 11 L-phenylalanine + 5 L-tyrosine  (cytoplasm)

13196. KLMA_40126 signal peptide recognition
   KLMA 40126 peptide -> KLMA 40126 translocate 1  (cytoplasm)

13197. KLMA_40126 signal peptide recognition
   KLMA 40126 translocate 1 -> KLMA 40126 translocate 2  (cytoplasm)

13198. Biding of KLMA_40126-SRPC-SRC to the translocator SEC61C SRCPC and SRC dissociation
   2 H2O + 2 GTP + KLMA 40126 translocate 2 -> H+ + 2 phosphate + 2 GDP + KLMA 40126 translocate 3  (cytoplasm)

13199. Biding of KLMA_40126-SRPC-SRC to the translocator SEC61C alternative SRCPC and SRC dissociation
   2 H2O + 2 GTP + KLMA 40126 translocate 2 -> H+ + 2 phosphate + 2 GDP + KLMA 40126 translocate 3  (cytoplasm)

13200. KLMA_40133 folding into c
   KLMA 40133 peptide -> KLMA 40133 folding  (cytoplasm)

13201. KLMA_40133 Misfolding
   KLMA 40133 folding -> KLMA 40133 misfolding  (cytoplasm)

13202. KLMA_40133 Misfolding
   KLMA 40133 misfolding -> KLMA 40133 subunit  (cytoplasm)

13203. r_KLMA_40133_subunit_degradation
   1012 ATP + 1012 H2O + KLMA 40133 subunit -> 1012 H+ + 1012 ADP + 1012 phosphate + 65 L-glycine + 75 L-serine + 35 L-glutamate + 29 L-glutamine + 63 L-aspartate + 72 L-alanine + 27 L-asparagine + 37 L-arginine + 43 L-threonine + 18 L-cysteine + 9 L-tryptophan + 23 L-methionine + 64 L-leucine + 51 L-valine + 40 L-isoleucine + 39 L-lysine + 29 L-proline + 17 L-histidine + 25 L-phenylalanine + 19 L-tyrosine  (cytoplasm)

13204. KLMA_40147_Post_translation_PSTA_sec_RAC_complex
   KLMA 40147 peptide -> KLMA 40147 translocate 1  (cytoplasm)

13205. KLMA_40147_Post_translation_PSTA_sec_Ssa1_Ydj1_Snl1_complex
   ATP + H2O + KLMA 40147 translocate 1 -> H+ + ADP + phosphate + KLMA 40147 translocate 2  (cytoplasm)

13206. KLMA_40147_Post_translation_PSTA_sec_SEC61SEC63C_complex
   KLMA 40147 translocate 2 -> KLMA 40147 translocate 3  (cytoplasm)

13207. KLMA_40148 folding into c
   KLMA 40148 peptide -> KLMA 40148 folding  (cytoplasm)

13208. KLMA_40148 Misfolding
   KLMA 40148 folding -> KLMA 40148 misfolding  (cytoplasm)

13209. KLMA_40148 Misfolding
   KLMA 40148 misfolding -> KLMA 40148 subunit  (cytoplasm)

13210. r_KLMA_40148_subunit_degradation
   526 ATP + 526 H2O + KLMA 40148 subunit -> 526 H+ + 526 ADP + 526 phosphate + 31 L-glycine + 26 L-serine + 36 L-glutamate + 18 L-glutamine + 18 L-aspartate + 33 L-alanine + 6 L-asparagine + 33 L-arginine + 13 L-threonine + 8 L-cysteine + 5 L-tryptophan + 13 L-methionine + 41 L-leucine + 27 L-valine + 26 L-isoleucine + 23 L-lysine + 16 L-proline + 10 L-histidine + 6 L-phenylalanine + 17 L-tyrosine  (cytoplasm)

13211. KLMA_40152_Post_translation_PSTB_sec_Sgt2_Get4_Get5_complex
   KLMA 40152 peptide -> KLMA 40152 translocate 1  (cytoplasm)

13212. KLMA_40152_Post_translation_PSTB_sec_Get3_complex
   ATP + H2O + KLMA 40152 translocate 1 -> H+ + ADP + phosphate + KLMA 40152 translocate 2  (cytoplasm)

13213. KLMA_40153 folding into c
   KLMA 40153 peptide -> KLMA 40153 folding  (cytoplasm)

13214. KLMA_40153 Misfolding
   KLMA 40153 folding -> KLMA 40153 misfolding  (cytoplasm)

13215. KLMA_40153 Misfolding
   KLMA 40153 misfolding -> KLMA 40153 subunit  (cytoplasm)

13216. r_KLMA_40153_subunit_degradation
   655 ATP + 655 H2O + KLMA 40153 subunit -> 655 H+ + 655 ADP + 655 phosphate + 36 L-glycine + 39 L-serine + 34 L-glutamate + 18 L-glutamine + 25 L-aspartate + 25 L-alanine + 23 L-asparagine + 22 L-arginine + 23 L-threonine + 5 L-cysteine + 8 L-tryptophan + 3 L-methionine + 44 L-leucine + 41 L-valine + 25 L-isoleucine + 41 L-lysine + 37 L-proline + 11 L-histidine + 25 L-phenylalanine + 20 L-tyrosine  (cytoplasm)

13217. KLMA_40161 folding into c
   KLMA 40161 peptide -> KLMA 40161 folding  (cytoplasm)

13218. KLMA_40161 Misfolding
   KLMA 40161 folding -> KLMA 40161 misfolding  (cytoplasm)

13219. KLMA_40161 Misfolding
   KLMA 40161 misfolding -> KLMA 40161 subunit  (cytoplasm)

13220. r_KLMA_40161_subunit_degradation
   2054 ATP + 2054 H2O + KLMA 40161 subunit -> 2054 H+ + 2054 ADP + 2054 phosphate + 110 L-glycine + 115 L-serine + 107 L-glutamate + 40 L-glutamine + 80 L-aspartate + 110 L-alanine + 77 L-asparagine + 60 L-arginine + 112 L-threonine + 18 L-cysteine + 17 L-tryptophan + 27 L-methionine + 145 L-leucine + 122 L-valine + 115 L-isoleucine + 113 L-lysine + 67 L-proline + 42 L-histidine + 60 L-phenylalanine + 44 L-tyrosine  (cytoplasm)

13221. KLMA_40163 folding into c
   KLMA 40163 peptide -> KLMA 40163 folding  (cytoplasm)

13222. KLMA_40163 Misfolding
   KLMA 40163 folding -> KLMA 40163 misfolding  (cytoplasm)

13223. KLMA_40163 Misfolding
   KLMA 40163 misfolding -> KLMA 40163 subunit  (cytoplasm)

13224. r_KLMA_40163_subunit_degradation
   449 ATP + 449 H2O + KLMA 40163 subunit -> 449 H+ + 449 ADP + 449 phosphate + 22 L-glycine + 21 L-serine + 19 L-glutamate + 12 L-glutamine + 15 L-aspartate + 25 L-alanine + 14 L-asparagine + 11 L-arginine + 21 L-threonine + 2 L-cysteine + 5 L-tryptophan + 9 L-methionine + 32 L-leucine + 28 L-valine + 23 L-isoleucine + 29 L-lysine + 13 L-proline + 5 L-histidine + 16 L-phenylalanine + 25 L-tyrosine  (cytoplasm)

13225. KLMA_40176 signal peptide recognition
   KLMA 40176 peptide -> KLMA 40176 translocate 1  (cytoplasm)

13226. KLMA_40176 signal peptide recognition
   KLMA 40176 translocate 1 -> KLMA 40176 translocate 2  (cytoplasm)

13227. Biding of KLMA_40176-SRPC-SRC to the translocator SEC61C SRCPC and SRC dissociation
   2 H2O + 2 GTP + KLMA 40176 translocate 2 -> H+ + 2 phosphate + 2 GDP + KLMA 40176 translocate 3  (cytoplasm)

13228. Biding of KLMA_40176-SRPC-SRC to the translocator SEC61C alternative SRCPC and SRC dissociation
   2 H2O + 2 GTP + KLMA 40176 translocate 2 -> H+ + 2 phosphate + 2 GDP + KLMA 40176 translocate 3  (cytoplasm)

13229. KLMA_40179 signal peptide recognition
   KLMA 40179 peptide -> KLMA 40179 translocate 1  (cytoplasm)

13230. KLMA_40179 signal peptide recognition
   KLMA 40179 translocate 1 -> KLMA 40179 translocate 2  (cytoplasm)

13231. Biding of KLMA_40179-SRPC-SRC to the translocator SEC61C SRCPC and SRC dissociation
   2 H2O + 2 GTP + KLMA 40179 translocate 2 -> H+ + 2 phosphate + 2 GDP + KLMA 40179 translocate 3  (cytoplasm)

13232. Biding of KLMA_40179-SRPC-SRC to the translocator SEC61C alternative SRCPC and SRC dissociation
   2 H2O + 2 GTP + KLMA 40179 translocate 2 -> H+ + 2 phosphate + 2 GDP + KLMA 40179 translocate 3  (cytoplasm)

13233. KLMA_40191 folding into c
   KLMA 40191 peptide -> KLMA 40191 folding  (cytoplasm)

13234. KLMA_40191 Misfolding
   KLMA 40191 folding -> KLMA 40191 misfolding  (cytoplasm)

13235. KLMA_40191 Misfolding
   KLMA 40191 misfolding -> KLMA 40191 subunit  (cytoplasm)

13236. r_KLMA_40191_subunit_degradation
   1045 ATP + 1045 H2O + KLMA 40191 subunit -> 1045 H+ + 1045 ADP + 1045 phosphate + 46 L-glycine + 50 L-serine + 72 L-glutamate + 18 L-glutamine + 47 L-aspartate + 44 L-alanine + 37 L-asparagine + 44 L-arginine + 44 L-threonine + 9 L-cysteine + 10 L-tryptophan + 13 L-methionine + 61 L-leucine + 59 L-valine + 43 L-isoleucine + 77 L-lysine + 47 L-proline + 16 L-histidine + 34 L-phenylalanine + 34 L-tyrosine  (cytoplasm)

13237. KLMA_40194 folding into c
   KLMA 40194 peptide -> KLMA 40194 folding  (cytoplasm)

13238. KLMA_40194 Misfolding
   KLMA 40194 folding -> KLMA 40194 misfolding  (cytoplasm)

13239. KLMA_40194 Misfolding
   KLMA 40194 misfolding -> KLMA 40194 subunit  (cytoplasm)

13240. r_KLMA_40194_subunit_degradation
   765 ATP + 765 H2O + KLMA 40194 subunit -> 765 H+ + 765 ADP + 765 phosphate + 40 L-glycine + 53 L-serine + 28 L-glutamate + 12 L-glutamine + 49 L-aspartate + 38 L-alanine + 31 L-asparagine + 23 L-arginine + 31 L-threonine + 10 L-cysteine + 3 L-tryptophan + 11 L-methionine + 59 L-leucine + 45 L-valine + 33 L-isoleucine + 40 L-lysine + 34 L-proline + 12 L-histidine + 17 L-phenylalanine + 21 L-tyrosine  (cytoplasm)

13241. KLMA_40198 folding into c
   KLMA 40198 peptide -> KLMA 40198 folding  (cytoplasm)

13242. KLMA_40198 Misfolding
   KLMA 40198 folding -> KLMA 40198 misfolding  (cytoplasm)

13243. KLMA_40198 Misfolding
   KLMA 40198 misfolding -> KLMA 40198 subunit  (cytoplasm)

13244. r_KLMA_40198_subunit_degradation
   613 ATP + 613 H2O + KLMA 40198 subunit -> 613 H+ + 613 ADP + 613 phosphate + 32 L-glycine + 33 L-serine + 30 L-glutamate + 18 L-glutamine + 29 L-aspartate + 43 L-alanine + 21 L-asparagine + 18 L-arginine + 16 L-threonine + 7 L-cysteine + 8 L-tryptophan + 6 L-methionine + 41 L-leucine + 29 L-valine + 25 L-isoleucine + 38 L-lysine + 27 L-proline + 8 L-histidine + 23 L-phenylalanine + 21 L-tyrosine  (cytoplasm)

13245. KLMA_40217 signal peptide recognition
   KLMA 40217 peptide -> KLMA 40217 translocate 1  (cytoplasm)

13246. KLMA_40217 signal peptide recognition
   KLMA 40217 translocate 1 -> KLMA 40217 translocate 2  (cytoplasm)

13247. Biding of KLMA_40217-SRPC-SRC to the translocator SEC61C SRCPC and SRC dissociation
   2 H2O + 2 GTP + KLMA 40217 translocate 2 -> H+ + 2 phosphate + 2 GDP + KLMA 40217 translocate 3  (cytoplasm)

13248. Biding of KLMA_40217-SRPC-SRC to the translocator SEC61C alternative SRCPC and SRC dissociation
   2 H2O + 2 GTP + KLMA 40217 translocate 2 -> H+ + 2 phosphate + 2 GDP + KLMA 40217 translocate 3  (cytoplasm)

13249. KLMA_40218 folding into c
   KLMA 40218 peptide -> KLMA 40218 folding  (cytoplasm)

13250. KLMA_40218 Misfolding
   KLMA 40218 folding -> KLMA 40218 misfolding  (cytoplasm)

13251. KLMA_40218 Misfolding
   KLMA 40218 misfolding -> KLMA 40218 subunit  (cytoplasm)

13252. r_KLMA_40218_subunit_degradation
   427 ATP + 427 H2O + KLMA 40218 subunit -> 427 H+ + 427 ADP + 427 phosphate + 28 L-glycine + 22 L-serine + 15 L-glutamate + 5 L-glutamine + 24 L-aspartate + 33 L-alanine + 12 L-asparagine + 8 L-arginine + 23 L-threonine + 2 L-cysteine + 3 L-tryptophan + 6 L-methionine + 19 L-leucine + 38 L-valine + 23 L-isoleucine + 30 L-lysine + 11 L-proline + 7 L-histidine + 11 L-phenylalanine + 10 L-tyrosine  (cytoplasm)

13253. KLMA_40220 folding into c
   KLMA 40220 peptide -> KLMA 40220 folding  (cytoplasm)

13254. KLMA_40220 Misfolding
   KLMA 40220 folding -> KLMA 40220 misfolding  (cytoplasm)

13255. KLMA_40220 Misfolding
   KLMA 40220 misfolding -> KLMA 40220 subunit  (cytoplasm)

13256. r_KLMA_40220_subunit_degradation
   452 ATP + 452 H2O + KLMA 40220 subunit -> 452 H+ + 452 ADP + 452 phosphate + 42 L-glycine + 22 L-serine + 19 L-glutamate + 9 L-glutamine + 20 L-aspartate + 31 L-alanine + 13 L-asparagine + 6 L-arginine + 15 L-threonine + 9 L-cysteine + 5 L-tryptophan + 7 L-methionine + 26 L-leucine + 35 L-valine + 21 L-isoleucine + 28 L-lysine + 12 L-proline + 8 L-histidine + 9 L-phenylalanine + 12 L-tyrosine  (cytoplasm)

13257. KLMA_40225 folding into c
   KLMA 40225 peptide -> KLMA 40225 folding  (cytoplasm)

13258. KLMA_40225 Misfolding
   KLMA 40225 folding -> KLMA 40225 misfolding  (cytoplasm)

13259. KLMA_40225 Misfolding
   KLMA 40225 misfolding -> KLMA 40225 subunit  (cytoplasm)

13260. r_KLMA_40225_subunit_degradation
   323 ATP + 323 H2O + KLMA 40225 subunit -> 323 H+ + 323 ADP + 323 phosphate + 16 L-glycine + 13 L-serine + 18 L-glutamate + 3 L-glutamine + 20 L-aspartate + 10 L-alanine + 6 L-asparagine + 8 L-arginine + 14 L-threonine + 4 L-cysteine + 6 L-tryptophan + 9 L-methionine + 30 L-leucine + 21 L-valine + 15 L-isoleucine + 23 L-lysine + 16 L-proline + 4 L-histidine + 7 L-phenylalanine + 7 L-tyrosine  (cytoplasm)

13261. KLMA_40231 folding into c
   KLMA 40231 peptide -> KLMA 40231 folding  (cytoplasm)

13262. KLMA_40231 Misfolding
   KLMA 40231 folding -> KLMA 40231 misfolding  (cytoplasm)

13263. KLMA_40231 Misfolding
   KLMA 40231 misfolding -> KLMA 40231 subunit  (cytoplasm)

13264. r_KLMA_40231_subunit_degradation
   2141 ATP + 2141 H2O + KLMA 40231 subunit -> 2141 H+ + 2141 ADP + 2141 phosphate + 78 L-glycine + 146 L-serine + 114 L-glutamate + 73 L-glutamine + 107 L-aspartate + 80 L-alanine + 114 L-asparagine + 93 L-arginine + 78 L-threonine + 13 L-cysteine + 27 L-tryptophan + 46 L-methionine + 132 L-leucine + 95 L-valine + 96 L-isoleucine + 113 L-lysine + 68 L-proline + 55 L-histidine + 62 L-phenylalanine + 58 L-tyrosine  (cytoplasm)

13265. KLMA_40244_Post_translation_PSTA_sec_RAC_complex
   KLMA 40244 peptide -> KLMA 40244 translocate 1  (cytoplasm)

13266. KLMA_40244_Post_translation_PSTA_sec_Ssa1_Ydj1_Snl1_complex
   ATP + H2O + KLMA 40244 translocate 1 -> H+ + ADP + phosphate + KLMA 40244 translocate 2  (cytoplasm)

13267. KLMA_40244_Post_translation_PSTA_sec_SEC61SEC63C_complex
   KLMA 40244 translocate 2 -> KLMA 40244 translocate 3  (cytoplasm)

13268. KLMA_40245_Post_translation_PSTA_sec_RAC_complex
   KLMA 40245 peptide -> KLMA 40245 translocate 1  (cytoplasm)

13269. KLMA_40245_Post_translation_PSTA_sec_Ssa1_Ydj1_Snl1_complex
   ATP + H2O + KLMA 40245 translocate 1 -> H+ + ADP + phosphate + KLMA 40245 translocate 2  (cytoplasm)

13270. KLMA_40245_Post_translation_PSTA_sec_SEC61SEC63C_complex
   KLMA 40245 translocate 2 -> KLMA 40245 translocate 3  (cytoplasm)

13271. KLMA_40257 signal peptide recognition
   KLMA 40257 peptide -> KLMA 40257 translocate 1  (cytoplasm)

13272. KLMA_40257 signal peptide recognition
   KLMA 40257 translocate 1 -> KLMA 40257 translocate 2  (cytoplasm)

13273. Biding of KLMA_40257-SRPC-SRC to the translocator SEC61C SRCPC and SRC dissociation
   2 H2O + 2 GTP + KLMA 40257 translocate 2 -> H+ + 2 phosphate + 2 GDP + KLMA 40257 translocate 3  (cytoplasm)

13274. Biding of KLMA_40257-SRPC-SRC to the translocator SEC61C alternative SRCPC and SRC dissociation
   2 H2O + 2 GTP + KLMA 40257 translocate 2 -> H+ + 2 phosphate + 2 GDP + KLMA 40257 translocate 3  (cytoplasm)

13275. KLMA_40266_Post_translation_PSTA_sec_RAC_complex
   KLMA 40266 peptide -> KLMA 40266 translocate 1  (cytoplasm)

13276. KLMA_40266_Post_translation_PSTA_sec_Ssa1_Ydj1_Snl1_complex
   ATP + H2O + KLMA 40266 translocate 1 -> H+ + ADP + phosphate + KLMA 40266 translocate 2  (cytoplasm)

13277. KLMA_40266_Post_translation_PSTA_sec_SEC61SEC63C_complex
   KLMA 40266 translocate 2 -> KLMA 40266 translocate 3  (cytoplasm)

13278. KLMA_40267 signal peptide recognition
   KLMA 40267 peptide -> KLMA 40267 translocate 1  (cytoplasm)

13279. KLMA_40267 signal peptide recognition
   KLMA 40267 translocate 1 -> KLMA 40267 translocate 2  (cytoplasm)

13280. Biding of KLMA_40267-SRPC-SRC to the translocator SEC61C SRCPC and SRC dissociation
   2 H2O + 2 GTP + KLMA 40267 translocate 2 -> H+ + 2 phosphate + 2 GDP + KLMA 40267 translocate 3  (cytoplasm)

13281. Biding of KLMA_40267-SRPC-SRC to the translocator SEC61C alternative SRCPC and SRC dissociation
   2 H2O + 2 GTP + KLMA 40267 translocate 2 -> H+ + 2 phosphate + 2 GDP + KLMA 40267 translocate 3  (cytoplasm)

13282. KLMA_40268 folding into c
   KLMA 40268 peptide -> KLMA 40268 folding  (cytoplasm)

13283. KLMA_40268 Misfolding
   KLMA 40268 folding -> KLMA 40268 misfolding  (cytoplasm)

13284. KLMA_40268 Misfolding
   KLMA 40268 misfolding -> KLMA 40268 subunit  (cytoplasm)

13285. r_KLMA_40268_subunit_degradation
   280 ATP + 280 H2O + KLMA 40268 subunit -> 280 H+ + 280 ADP + 280 phosphate + 10 L-glycine + 13 L-serine + 14 L-glutamate + 7 L-glutamine + 19 L-aspartate + 14 L-alanine + 11 L-asparagine + 6 L-arginine + 11 L-threonine + 3 L-cysteine + 5 L-tryptophan + 5 L-methionine + 20 L-leucine + 15 L-valine + 14 L-isoleucine + 17 L-lysine + 11 L-proline + 7 L-histidine + 8 L-phenylalanine + 7 L-tyrosine  (cytoplasm)

13286. KLMA_40290 folding into c
   KLMA 40290 peptide -> KLMA 40290 folding  (cytoplasm)

13287. KLMA_40290 Misfolding
   KLMA 40290 folding -> KLMA 40290 misfolding  (cytoplasm)

13288. KLMA_40290 Misfolding
   KLMA 40290 misfolding -> KLMA 40290 subunit  (cytoplasm)

13289. r_KLMA_40290_subunit_degradation
   388 ATP + 388 H2O + KLMA 40290 subunit -> 388 H+ + 388 ADP + 388 phosphate + 17 L-glycine + 17 L-serine + 34 L-glutamate + 10 L-glutamine + 18 L-aspartate + 18 L-alanine + 6 L-asparagine + 14 L-arginine + 18 L-threonine + 6 L-cysteine + 4 L-tryptophan + 7 L-methionine + 33 L-leucine + 21 L-valine + 19 L-isoleucine + 18 L-lysine + 10 L-proline + 6 L-histidine + 11 L-phenylalanine + 13 L-tyrosine  (cytoplasm)

13290. KLMA_40301 folding into c
   KLMA 40301 peptide -> KLMA 40301 folding  (cytoplasm)

13291. KLMA_40301 Misfolding
   KLMA 40301 folding -> KLMA 40301 misfolding  (cytoplasm)

13292. KLMA_40301 Misfolding
   KLMA 40301 misfolding -> KLMA 40301 subunit  (cytoplasm)

13293. r_KLMA_40301_subunit_degradation
   228 ATP + 228 H2O + KLMA 40301 subunit -> 228 H+ + 228 ADP + 228 phosphate + 13 L-glycine + 10 L-serine + 14 L-glutamate + 10 L-glutamine + 11 L-aspartate + 13 L-alanine + 8 L-asparagine + L-arginine + 12 L-threonine + 7 L-cysteine + 3 L-tryptophan + 2 L-methionine + 16 L-leucine + 13 L-valine + 11 L-isoleucine + 11 L-lysine + 4 L-proline + 5 L-histidine + 7 L-phenylalanine + 6 L-tyrosine  (cytoplasm)

13294. KLMA_40309 signal peptide recognition
   KLMA 40309 peptide -> KLMA 40309 translocate 1  (cytoplasm)

13295. KLMA_40309 signal peptide recognition
   KLMA 40309 translocate 1 -> KLMA 40309 translocate 2  (cytoplasm)

13296. Biding of KLMA_40309-SRPC-SRC to the translocator SEC61C SRCPC and SRC dissociation
   2 H2O + 2 GTP + KLMA 40309 translocate 2 -> H+ + 2 phosphate + 2 GDP + KLMA 40309 translocate 3  (cytoplasm)

13297. Biding of KLMA_40309-SRPC-SRC to the translocator SEC61C alternative SRCPC and SRC dissociation
   2 H2O + 2 GTP + KLMA 40309 translocate 2 -> H+ + 2 phosphate + 2 GDP + KLMA 40309 translocate 3  (cytoplasm)

13298. KLMA_40310 folding into c
   KLMA 40310 peptide -> KLMA 40310 folding  (cytoplasm)

13299. KLMA_40310 Misfolding
   KLMA 40310 folding -> KLMA 40310 misfolding  (cytoplasm)

13300. KLMA_40310 Misfolding
   KLMA 40310 misfolding -> KLMA 40310 subunit  (cytoplasm)

13301. r_KLMA_40310_subunit_degradation
   436 ATP + 436 H2O + KLMA 40310 subunit -> 436 H+ + 436 ADP + 436 phosphate + 28 L-glycine + 22 L-serine + 29 L-glutamate + 12 L-glutamine + 19 L-aspartate + 19 L-alanine + 17 L-asparagine + 18 L-arginine + 14 L-threonine + 8 L-cysteine + 3 L-tryptophan + 7 L-methionine + 35 L-leucine + 23 L-valine + 19 L-isoleucine + 18 L-lysine + 13 L-proline + 5 L-histidine + 10 L-phenylalanine + 18 L-tyrosine  (cytoplasm)

13302. KLMA_40337 signal peptide recognition
   KLMA 40337 peptide -> KLMA 40337 translocate 1  (cytoplasm)

13303. KLMA_40337 signal peptide recognition
   KLMA 40337 translocate 1 -> KLMA 40337 translocate 2  (cytoplasm)

13304. Biding of KLMA_40337-SRPC-SRC to the translocator SEC61C SRCPC and SRC dissociation
   2 H2O + 2 GTP + KLMA 40337 translocate 2 -> H+ + 2 phosphate + 2 GDP + KLMA 40337 translocate 3  (cytoplasm)

13305. Biding of KLMA_40337-SRPC-SRC to the translocator SEC61C alternative SRCPC and SRC dissociation
   2 H2O + 2 GTP + KLMA 40337 translocate 2 -> H+ + 2 phosphate + 2 GDP + KLMA 40337 translocate 3  (cytoplasm)

13306. KLMA_40338 folding into c
   KLMA 40338 peptide -> KLMA 40338 folding  (cytoplasm)

13307. KLMA_40338 Misfolding
   KLMA 40338 folding -> KLMA 40338 misfolding  (cytoplasm)

13308. KLMA_40338 Misfolding
   KLMA 40338 misfolding -> KLMA 40338 subunit  (cytoplasm)

13309. r_KLMA_40338_subunit_degradation
   386 ATP + 386 H2O + KLMA 40338 subunit -> 386 H+ + 386 ADP + 386 phosphate + 21 L-glycine + 25 L-serine + 20 L-glutamate + 8 L-glutamine + 19 L-aspartate + 22 L-alanine + 7 L-asparagine + 13 L-arginine + 16 L-threonine + 5 L-cysteine + L-tryptophan + 10 L-methionine + 27 L-leucine + 27 L-valine + 24 L-isoleucine + 24 L-lysine + 12 L-proline + 3 L-histidine + 8 L-phenylalanine + 6 L-tyrosine  (cytoplasm)

13310. KLMA_40342 folding into c
   KLMA 40342 peptide -> KLMA 40342 folding  (cytoplasm)

13311. KLMA_40342 Misfolding
   KLMA 40342 folding -> KLMA 40342 misfolding  (cytoplasm)

13312. KLMA_40342 Misfolding
   KLMA 40342 misfolding -> KLMA 40342 subunit  (cytoplasm)

13313. r_KLMA_40342_subunit_degradation
   678 ATP + 678 H2O + KLMA 40342 subunit -> 678 H+ + 678 ADP + 678 phosphate + 27 L-glycine + 38 L-serine + 36 L-glutamate + 19 L-glutamine + 28 L-aspartate + 42 L-alanine + 27 L-asparagine + 15 L-arginine + 35 L-threonine + 7 L-cysteine + 2 L-tryptophan + 14 L-methionine + 49 L-leucine + 46 L-valine + 43 L-isoleucine + 37 L-lysine + 18 L-proline + 9 L-histidine + 16 L-phenylalanine + 15 L-tyrosine  (cytoplasm)

13314. KLMA_40343 signal peptide recognition
   KLMA 40343 peptide -> KLMA 40343 translocate 1  (cytoplasm)

13315. KLMA_40343 signal peptide recognition
   KLMA 40343 translocate 1 -> KLMA 40343 translocate 2  (cytoplasm)

13316. Biding of KLMA_40343-SRPC-SRC to the translocator SEC61C SRCPC and SRC dissociation
   2 H2O + 2 GTP + KLMA 40343 translocate 2 -> H+ + 2 phosphate + 2 GDP + KLMA 40343 translocate 3  (cytoplasm)

13317. Biding of KLMA_40343-SRPC-SRC to the translocator SEC61C alternative SRCPC and SRC dissociation
   2 H2O + 2 GTP + KLMA 40343 translocate 2 -> H+ + 2 phosphate + 2 GDP + KLMA 40343 translocate 3  (cytoplasm)

13318. KLMA_40359 signal peptide recognition
   KLMA 40359 peptide -> KLMA 40359 translocate 1  (cytoplasm)

13319. KLMA_40359 signal peptide recognition
   KLMA 40359 translocate 1 -> KLMA 40359 translocate 2  (cytoplasm)

13320. Biding of KLMA_40359-SRPC-SRC to the translocator SEC61C SRCPC and SRC dissociation
   2 H2O + 2 GTP + KLMA 40359 translocate 2 -> H+ + 2 phosphate + 2 GDP + KLMA 40359 translocate 3  (cytoplasm)

13321. Biding of KLMA_40359-SRPC-SRC to the translocator SEC61C alternative SRCPC and SRC dissociation
   2 H2O + 2 GTP + KLMA 40359 translocate 2 -> H+ + 2 phosphate + 2 GDP + KLMA 40359 translocate 3  (cytoplasm)

13322. KLMA_40361 signal peptide recognition
   KLMA 40361 peptide -> KLMA 40361 translocate 1  (cytoplasm)

13323. KLMA_40361 signal peptide recognition
   KLMA 40361 translocate 1 -> KLMA 40361 translocate 2  (cytoplasm)

13324. Biding of KLMA_40361-SRPC-SRC to the translocator SEC61C SRCPC and SRC dissociation
   2 H2O + 2 GTP + KLMA 40361 translocate 2 -> H+ + 2 phosphate + 2 GDP + KLMA 40361 translocate 3  (cytoplasm)

13325. Biding of KLMA_40361-SRPC-SRC to the translocator SEC61C alternative SRCPC and SRC dissociation
   2 H2O + 2 GTP + KLMA 40361 translocate 2 -> H+ + 2 phosphate + 2 GDP + KLMA 40361 translocate 3  (cytoplasm)

13326. KLMA_40362 folding into c
   KLMA 40362 peptide -> KLMA 40362 folding  (cytoplasm)

13327. KLMA_40362 Misfolding
   KLMA 40362 folding -> KLMA 40362 misfolding  (cytoplasm)

13328. KLMA_40362 Misfolding
   KLMA 40362 misfolding -> KLMA 40362 subunit  (cytoplasm)

13329. r_KLMA_40362_subunit_degradation
   2380 ATP + 2380 H2O + KLMA 40362 subunit -> 2380 H+ + 2380 ADP + 2380 phosphate + 149 L-glycine + 114 L-serine + 138 L-glutamate + 46 L-glutamine + 109 L-aspartate + 137 L-alanine + 74 L-asparagine + 76 L-arginine + 99 L-threonine + 26 L-cysteine + 23 L-tryptophan + 26 L-methionine + 154 L-leucine + 143 L-valine + 118 L-isoleucine + 131 L-lysine + 99 L-proline + 25 L-histidine + 77 L-phenylalanine + 68 L-tyrosine  (cytoplasm)

13330. KLMA_40365 folding into c
   KLMA 40365 peptide -> KLMA 40365 folding  (cytoplasm)

13331. KLMA_40365 Misfolding
   KLMA 40365 folding -> KLMA 40365 misfolding  (cytoplasm)

13332. KLMA_40365 Misfolding
   KLMA 40365 misfolding -> KLMA 40365 subunit  (cytoplasm)

13333. r_KLMA_40365_subunit_degradation
   393 ATP + 393 H2O + KLMA 40365 subunit -> 393 H+ + 393 ADP + 393 phosphate + 27 L-glycine + 26 L-serine + 21 L-glutamate + 15 L-glutamine + 13 L-aspartate + 17 L-alanine + 9 L-asparagine + 16 L-arginine + 11 L-threonine + 4 L-cysteine + 6 L-methionine + 29 L-leucine + 28 L-valine + 15 L-isoleucine + 29 L-lysine + 15 L-proline + 3 L-histidine + 14 L-phenylalanine + 6 L-tyrosine  (cytoplasm)

13334. KLMA_40368_Post_translation_PSTA_sec_RAC_complex
   KLMA 40368 peptide -> KLMA 40368 translocate 1  (cytoplasm)

13335. KLMA_40368_Post_translation_PSTA_sec_Ssa1_Ydj1_Snl1_complex
   ATP + H2O + KLMA 40368 translocate 1 -> H+ + ADP + phosphate + KLMA 40368 translocate 2  (cytoplasm)

13336. KLMA_40368_Post_translation_PSTA_sec_SEC61SEC63C_complex
   KLMA 40368 translocate 2 -> KLMA 40368 translocate 3  (cytoplasm)

13337. KLMA_40378 folding into c
   KLMA 40378 peptide -> KLMA 40378 folding  (cytoplasm)

13338. KLMA_40378 Misfolding
   KLMA 40378 folding -> KLMA 40378 misfolding  (cytoplasm)

13339. KLMA_40378 Misfolding
   KLMA 40378 misfolding -> KLMA 40378 subunit  (cytoplasm)

13340. r_KLMA_40378_subunit_degradation
   651 ATP + 651 H2O + KLMA 40378 subunit -> 651 H+ + 651 ADP + 651 phosphate + 33 L-glycine + 35 L-serine + 32 L-glutamate + 18 L-glutamine + 39 L-aspartate + 33 L-alanine + 20 L-asparagine + 21 L-arginine + 27 L-threonine + 12 L-cysteine + 8 L-tryptophan + 7 L-methionine + 51 L-leucine + 29 L-valine + 27 L-isoleucine + 33 L-lysine + 22 L-proline + 15 L-histidine + 22 L-phenylalanine + 18 L-tyrosine  (cytoplasm)

13341. KLMA_40388 folding into c
   KLMA 40388 peptide -> KLMA 40388 folding  (cytoplasm)

13342. KLMA_40388 Misfolding
   KLMA 40388 folding -> KLMA 40388 misfolding  (cytoplasm)

13343. KLMA_40388 Misfolding
   KLMA 40388 misfolding -> KLMA 40388 subunit  (cytoplasm)

13344. r_KLMA_40388_subunit_degradation
   469 ATP + 469 H2O + KLMA 40388 subunit -> 469 H+ + 469 ADP + 469 phosphate + 29 L-glycine + 25 L-serine + 24 L-glutamate + 6 L-glutamine + 23 L-aspartate + 37 L-alanine + 17 L-asparagine + 11 L-arginine + 19 L-threonine + 3 L-cysteine + 3 L-tryptophan + 9 L-methionine + 25 L-leucine + 24 L-valine + 20 L-isoleucine + 28 L-lysine + 17 L-proline + 11 L-histidine + 17 L-phenylalanine + 14 L-tyrosine  (cytoplasm)

13345. KLMA_40391 signal peptide recognition
   KLMA 40391 peptide -> KLMA 40391 translocate 1  (cytoplasm)

13346. KLMA_40391 signal peptide recognition
   KLMA 40391 translocate 1 -> KLMA 40391 translocate 2  (cytoplasm)

13347. Biding of KLMA_40391-SRPC-SRC to the translocator SEC61C SRCPC and SRC dissociation
   2 H2O + 2 GTP + KLMA 40391 translocate 2 -> H+ + 2 phosphate + 2 GDP + KLMA 40391 translocate 3  (cytoplasm)

13348. Biding of KLMA_40391-SRPC-SRC to the translocator SEC61C alternative SRCPC and SRC dissociation
   2 H2O + 2 GTP + KLMA 40391 translocate 2 -> H+ + 2 phosphate + 2 GDP + KLMA 40391 translocate 3  (cytoplasm)

13349. KLMA_40417_Post_translation_PSTA_sec_RAC_complex
   KLMA 40417 peptide -> KLMA 40417 translocate 1  (cytoplasm)

13350. KLMA_40417_Post_translation_PSTA_sec_Ssa1_Ydj1_Snl1_complex
   ATP + H2O + KLMA 40417 translocate 1 -> H+ + ADP + phosphate + KLMA 40417 translocate 2  (cytoplasm)

13351. KLMA_40417_Post_translation_PSTA_sec_SEC61SEC63C_complex
   KLMA 40417 translocate 2 -> KLMA 40417 translocate 3  (cytoplasm)

13352. KLMA_40418 folding into c
   KLMA 40418 peptide -> KLMA 40418 folding  (cytoplasm)

13353. KLMA_40418 Misfolding
   KLMA 40418 folding -> KLMA 40418 misfolding  (cytoplasm)

13354. KLMA_40418 Misfolding
   KLMA 40418 misfolding -> KLMA 40418 subunit  (cytoplasm)

13355. r_KLMA_40418_subunit_degradation
   544 ATP + 544 H2O + KLMA 40418 subunit -> 544 H+ + 544 ADP + 544 phosphate + 34 L-glycine + 38 L-serine + 29 L-glutamate + 14 L-glutamine + 19 L-aspartate + 28 L-alanine + 17 L-asparagine + 11 L-arginine + 19 L-threonine + 9 L-cysteine + 3 L-tryptophan + 8 L-methionine + 50 L-leucine + 30 L-valine + 31 L-isoleucine + 27 L-lysine + 15 L-proline + 9 L-histidine + 19 L-phenylalanine + 10 L-tyrosine  (cytoplasm)

13356. KLMA_40419_Post_translation_PSTA_sec_RAC_complex
   KLMA 40419 peptide -> KLMA 40419 translocate 1  (cytoplasm)

13357. KLMA_40419_Post_translation_PSTA_sec_Ssa1_Ydj1_Snl1_complex
   ATP + H2O + KLMA 40419 translocate 1 -> H+ + ADP + phosphate + KLMA 40419 translocate 2  (cytoplasm)

13358. KLMA_40419_Post_translation_PSTA_sec_SEC61SEC63C_complex
   KLMA 40419 translocate 2 -> KLMA 40419 translocate 3  (cytoplasm)

13359. KLMA_40426 folding into c
   KLMA 40426 peptide -> KLMA 40426 folding  (cytoplasm)

13360. KLMA_40426 Misfolding
   KLMA 40426 folding -> KLMA 40426 misfolding  (cytoplasm)

13361. KLMA_40426 Misfolding
   KLMA 40426 misfolding -> KLMA 40426 subunit  (cytoplasm)

13362. r_KLMA_40426_subunit_degradation
   552 ATP + 552 H2O + KLMA 40426 subunit -> 552 H+ + 552 ADP + 552 phosphate + 16 L-glycine + 21 L-serine + 32 L-glutamate + 16 L-glutamine + 28 L-aspartate + 18 L-alanine + 26 L-asparagine + 20 L-arginine + 21 L-threonine + 6 L-cysteine + 10 L-tryptophan + 14 L-methionine + 29 L-leucine + 20 L-valine + 41 L-isoleucine + 49 L-lysine + 15 L-proline + 14 L-histidine + 12 L-phenylalanine + 18 L-tyrosine  (cytoplasm)

13363. KLMA_40436 signal peptide recognition
   KLMA 40436 peptide -> KLMA 40436 translocate 1  (cytoplasm)

13364. KLMA_40436 signal peptide recognition
   KLMA 40436 translocate 1 -> KLMA 40436 translocate 2  (cytoplasm)

13365. Biding of KLMA_40436-SRPC-SRC to the translocator SEC61C SRCPC and SRC dissociation
   2 H2O + 2 GTP + KLMA 40436 translocate 2 -> H+ + 2 phosphate + 2 GDP + KLMA 40436 translocate 3  (cytoplasm)

13366. Biding of KLMA_40436-SRPC-SRC to the translocator SEC61C alternative SRCPC and SRC dissociation
   2 H2O + 2 GTP + KLMA 40436 translocate 2 -> H+ + 2 phosphate + 2 GDP + KLMA 40436 translocate 3  (cytoplasm)

13367. KLMA_40445 signal peptide recognition
   KLMA 40445 peptide -> KLMA 40445 translocate 1  (cytoplasm)

13368. KLMA_40445 signal peptide recognition
   KLMA 40445 translocate 1 -> KLMA 40445 translocate 2  (cytoplasm)

13369. Biding of KLMA_40445-SRPC-SRC to the translocator SEC61C SRCPC and SRC dissociation
   2 H2O + 2 GTP + KLMA 40445 translocate 2 -> H+ + 2 phosphate + 2 GDP + KLMA 40445 translocate 3  (cytoplasm)

13370. Biding of KLMA_40445-SRPC-SRC to the translocator SEC61C alternative SRCPC and SRC dissociation
   2 H2O + 2 GTP + KLMA 40445 translocate 2 -> H+ + 2 phosphate + 2 GDP + KLMA 40445 translocate 3  (cytoplasm)

13371. KLMA_40459 signal peptide recognition
   KLMA 40459 peptide -> KLMA 40459 translocate 1  (cytoplasm)

13372. KLMA_40459 signal peptide recognition
   KLMA 40459 translocate 1 -> KLMA 40459 translocate 2  (cytoplasm)

13373. Biding of KLMA_40459-SRPC-SRC to the translocator SEC61C SRCPC and SRC dissociation
   2 H2O + 2 GTP + KLMA 40459 translocate 2 -> H+ + 2 phosphate + 2 GDP + KLMA 40459 translocate 3  (cytoplasm)

13374. Biding of KLMA_40459-SRPC-SRC to the translocator SEC61C alternative SRCPC and SRC dissociation
   2 H2O + 2 GTP + KLMA 40459 translocate 2 -> H+ + 2 phosphate + 2 GDP + KLMA 40459 translocate 3  (cytoplasm)

13375. KLMA_40467 signal peptide recognition
   KLMA 40467 peptide -> KLMA 40467 translocate 1  (cytoplasm)

13376. KLMA_40467 signal peptide recognition
   KLMA 40467 translocate 1 -> KLMA 40467 translocate 2  (cytoplasm)

13377. Biding of KLMA_40467-SRPC-SRC to the translocator SEC61C SRCPC and SRC dissociation
   2 H2O + 2 GTP + KLMA 40467 translocate 2 -> H+ + 2 phosphate + 2 GDP + KLMA 40467 translocate 3  (cytoplasm)

13378. Biding of KLMA_40467-SRPC-SRC to the translocator SEC61C alternative SRCPC and SRC dissociation
   2 H2O + 2 GTP + KLMA 40467 translocate 2 -> H+ + 2 phosphate + 2 GDP + KLMA 40467 translocate 3  (cytoplasm)

13379. KLMA_40468 signal peptide recognition
   KLMA 40468 peptide -> KLMA 40468 translocate 1  (cytoplasm)

13380. KLMA_40468 signal peptide recognition
   KLMA 40468 translocate 1 -> KLMA 40468 translocate 2  (cytoplasm)

13381. Biding of KLMA_40468-SRPC-SRC to the translocator SEC61C SRCPC and SRC dissociation
   2 H2O + 2 GTP + KLMA 40468 translocate 2 -> H+ + 2 phosphate + 2 GDP + KLMA 40468 translocate 3  (cytoplasm)

13382. Biding of KLMA_40468-SRPC-SRC to the translocator SEC61C alternative SRCPC and SRC dissociation
   2 H2O + 2 GTP + KLMA 40468 translocate 2 -> H+ + 2 phosphate + 2 GDP + KLMA 40468 translocate 3  (cytoplasm)

13383. KLMA_40471 signal peptide recognition
   KLMA 40471 peptide -> KLMA 40471 translocate 1  (cytoplasm)

13384. KLMA_40471 signal peptide recognition
   KLMA 40471 translocate 1 -> KLMA 40471 translocate 2  (cytoplasm)

13385. Biding of KLMA_40471-SRPC-SRC to the translocator SEC61C SRCPC and SRC dissociation
   2 H2O + 2 GTP + KLMA 40471 translocate 2 -> H+ + 2 phosphate + 2 GDP + KLMA 40471 translocate 3  (cytoplasm)

13386. Biding of KLMA_40471-SRPC-SRC to the translocator SEC61C alternative SRCPC and SRC dissociation
   2 H2O + 2 GTP + KLMA 40471 translocate 2 -> H+ + 2 phosphate + 2 GDP + KLMA 40471 translocate 3  (cytoplasm)

13387. KLMA_40472 folding into c
   KLMA 40472 peptide -> KLMA 40472 folding  (cytoplasm)

13388. KLMA_40472 Misfolding
   KLMA 40472 folding -> KLMA 40472 misfolding  (cytoplasm)

13389. KLMA_40472 Misfolding
   KLMA 40472 misfolding -> KLMA 40472 subunit  (cytoplasm)

13390. r_KLMA_40472_subunit_degradation
   1978 ATP + 1978 H2O + KLMA 40472 subunit -> 1978 H+ + 1978 ADP + 1978 phosphate + 92 L-glycine + 112 L-serine + 93 L-glutamate + 42 L-glutamine + 114 L-aspartate + 90 L-alanine + 76 L-asparagine + 81 L-arginine + 70 L-threonine + 21 L-cysteine + 27 L-tryptophan + 25 L-methionine + 146 L-leucine + 90 L-valine + 88 L-isoleucine + 89 L-lysine + 77 L-proline + 36 L-histidine + 72 L-phenylalanine + 82 L-tyrosine  (cytoplasm)

13391. KLMA_40486 signal peptide recognition
   KLMA 40486 peptide -> KLMA 40486 translocate 1  (cytoplasm)

13392. KLMA_40486 signal peptide recognition
   KLMA 40486 translocate 1 -> KLMA 40486 translocate 2  (cytoplasm)

13393. Biding of KLMA_40486-SRPC-SRC to the translocator SEC61C SRCPC and SRC dissociation
   2 H2O + 2 GTP + KLMA 40486 translocate 2 -> H+ + 2 phosphate + 2 GDP + KLMA 40486 translocate 3  (cytoplasm)

13394. Biding of KLMA_40486-SRPC-SRC to the translocator SEC61C alternative SRCPC and SRC dissociation
   2 H2O + 2 GTP + KLMA 40486 translocate 2 -> H+ + 2 phosphate + 2 GDP + KLMA 40486 translocate 3  (cytoplasm)

13395. KLMA_40487 folding into c
   KLMA 40487 peptide -> KLMA 40487 folding  (cytoplasm)

13396. KLMA_40487 Misfolding
   KLMA 40487 folding -> KLMA 40487 misfolding  (cytoplasm)

13397. KLMA_40487 Misfolding
   KLMA 40487 misfolding -> KLMA 40487 subunit  (cytoplasm)

13398. r_KLMA_40487_subunit_degradation
   444 ATP + 444 H2O + KLMA 40487 subunit -> 444 H+ + 444 ADP + 444 phosphate + 22 L-glycine + 21 L-serine + 33 L-glutamate + 6 L-glutamine + 16 L-aspartate + 14 L-alanine + 16 L-asparagine + 18 L-arginine + 16 L-threonine + 6 L-cysteine + 3 L-tryptophan + 9 L-methionine + 28 L-leucine + 30 L-valine + 26 L-isoleucine + 20 L-lysine + 16 L-proline + 10 L-histidine + 16 L-phenylalanine + 17 L-tyrosine  (cytoplasm)

13399. KLMA_40491 signal peptide recognition
   KLMA 40491 peptide -> KLMA 40491 translocate 1  (cytoplasm)

13400. KLMA_40491 signal peptide recognition
   KLMA 40491 translocate 1 -> KLMA 40491 translocate 2  (cytoplasm)

13401. Biding of KLMA_40491-SRPC-SRC to the translocator SEC61C SRCPC and SRC dissociation
   2 H2O + 2 GTP + KLMA 40491 translocate 2 -> H+ + 2 phosphate + 2 GDP + KLMA 40491 translocate 3  (cytoplasm)

13402. Biding of KLMA_40491-SRPC-SRC to the translocator SEC61C alternative SRCPC and SRC dissociation
   2 H2O + 2 GTP + KLMA 40491 translocate 2 -> H+ + 2 phosphate + 2 GDP + KLMA 40491 translocate 3  (cytoplasm)

13403. KLMA_40494 folding into c
   KLMA 40494 peptide -> KLMA 40494 folding  (cytoplasm)

13404. KLMA_40494 Misfolding
   KLMA 40494 folding -> KLMA 40494 misfolding  (cytoplasm)

13405. KLMA_40494 Misfolding
   KLMA 40494 misfolding -> KLMA 40494 subunit  (cytoplasm)

13406. r_KLMA_40494_subunit_degradation
   1856 ATP + 1856 H2O + KLMA 40494 subunit -> 1856 H+ + 1856 ADP + 1856 phosphate + 89 L-glycine + 119 L-serine + 104 L-glutamate + 46 L-glutamine + 95 L-aspartate + 106 L-alanine + 71 L-asparagine + 52 L-arginine + 71 L-threonine + 7 L-cysteine + 16 L-tryptophan + 16 L-methionine + 155 L-leucine + 104 L-valine + 72 L-isoleucine + 106 L-lysine + 63 L-proline + 24 L-histidine + 61 L-phenylalanine + 52 L-tyrosine  (cytoplasm)

13407. KLMA_40502 folding into c
   KLMA 40502 peptide -> KLMA 40502 folding  (cytoplasm)

13408. KLMA_40502 Misfolding
   KLMA 40502 folding -> KLMA 40502 misfolding  (cytoplasm)

13409. KLMA_40502 Misfolding
   KLMA 40502 misfolding -> KLMA 40502 subunit  (cytoplasm)

13410. r_KLMA_40502_subunit_degradation
   278 ATP + 278 H2O + KLMA 40502 subunit -> 278 H+ + 278 ADP + 278 phosphate + 12 L-glycine + 9 L-serine + 16 L-glutamate + 13 L-glutamine + 16 L-aspartate + 12 L-alanine + 10 L-asparagine + 10 L-arginine + 12 L-threonine + 2 L-cysteine + 3 L-tryptophan + 5 L-methionine + 21 L-leucine + 11 L-valine + 22 L-isoleucine + 16 L-lysine + 7 L-proline + 6 L-histidine + 6 L-phenylalanine + 6 L-tyrosine  (cytoplasm)

13411. KLMA_40509 signal peptide recognition
   KLMA 40509 peptide -> KLMA 40509 translocate 1  (cytoplasm)

13412. KLMA_40509 signal peptide recognition
   KLMA 40509 translocate 1 -> KLMA 40509 translocate 2  (cytoplasm)

13413. Biding of KLMA_40509-SRPC-SRC to the translocator SEC61C SRCPC and SRC dissociation
   2 H2O + 2 GTP + KLMA 40509 translocate 2 -> H+ + 2 phosphate + 2 GDP + KLMA 40509 translocate 3  (cytoplasm)

13414. Biding of KLMA_40509-SRPC-SRC to the translocator SEC61C alternative SRCPC and SRC dissociation
   2 H2O + 2 GTP + KLMA 40509 translocate 2 -> H+ + 2 phosphate + 2 GDP + KLMA 40509 translocate 3  (cytoplasm)

13415. KLMA_40510 folding into c
   KLMA 40510 peptide -> KLMA 40510 folding  (cytoplasm)

13416. KLMA_40510 Misfolding
   KLMA 40510 folding -> KLMA 40510 misfolding  (cytoplasm)

13417. KLMA_40510 Misfolding
   KLMA 40510 misfolding -> KLMA 40510 subunit  (cytoplasm)